One subsystem of 1947433.0 (lanl/friendlyNets), a genome-scale metabolic model of Ruminococcus sp. UBA6407: 10 reactions and 9 genes.
The model file names no subsystems; reactions are grouped by the subsystem or pathway that their identifiers have in BiGG, VMH, KEGG or MetaCyc, so a group may be only a fragment of its pathway.

1. acetyl-CoA:3-methyl-2-oxobutanoate C-acetyltransferase (thioester-hydrolysing, carboxymethyl-forming), EC 2.3.3.13, 4.1.3.12
   H2O + Acetyl-CoA + 3-Methyl-2-oxobutanoate -> 2-Isopropylmalate + CoA + H+  (cytosol)
   Genes: MCR5730583.1

2. 2-Isopropylmalate hydro-lyase, EC 4.2.1.33
   2-Isopropylmalate <-> H2O + 2-Isopropylmaleate  (cytosol)
   Genes: (MCR5730313.1 and MCR5730314.1) or MCR5730314.1 or MCR5730313.1

3. 3-Isopropylmalate hydro-lyase, EC 4.2.1.33
   3-Isopropylmalate <-> 2-Isopropylmaleate + H2O  (cytosol)
   Genes: (MCR5730313.1 and MCR5730314.1) or MCR5730314.1 or MCR5730313.1

4. (R)-2,3-Dihydroxy-3-methylpentanoate:NADP+ oxidoreductase (isomerizing), EC 1.1.1.86
   2,3-Dihydroxy-3-methylvalerate + NADP <-> (R)-3-Hydroxy-3-methyl-2-oxopentanoate + NADPH + H+  (cytosol)
   Genes: MCR5730317.1 or MCR5730580.1

5. 3-Isopropylmalate:NAD+ oxidoreductase, EC 1.1.1.85
   NAD + 3-Isopropylmalate <-> 2-isopropyl-3-oxosuccinate + NADH + H+  (cytosol)
   Genes: MCR5729027.1

6. 2-Oxo-4-methyl-3-carboxypentanoate decarboxylation
   H+ + 2-isopropyl-3-oxosuccinate -> CO2 + 4MOP  (cytosol)

7. (R)-2,3-Dihydroxy-3-methylpentanoate hydro-lyase, EC 4.2.1.9
   2,3-Dihydroxy-3-methylvalerate -> H2O + 3MOP  (cytosol)
   Genes: MCR5730316.1

8. (2R,3S)-3-methylmalate:NAD+ oxidoreductase, EC 1.1.1.85
   NADH + CO2 + 2-Oxobutyrate <-> D-erythro-3-Methylmalate + NAD  (cytosol)
   Genes: MCR5729027.1

9. (R)-2,3-Dihydroxy-3-methylbutanoate:NADP+ oxidoreductase (isomerizing), EC 1.1.1.86
   NADP + 2,3-Dihydroxy-isovalerate <-> 2-Oxo-3-hydroxyisovalerate + NADPH + H+  (cytosol)
   Genes: MCR5730317.1 or MCR5730580.1

10. pyruvate:2-oxobutanoate acetaldehydetransferase (decarboxylating), EC 2.2.1.6
   Pyruvate + H+ + 2-Oxobutyrate -> 2-Aceto-2-hydroxybutanoate + CO2  (cytosol)
   Genes: MCR5730582.1 or MCR5730581.1

Subsystem: Valine, leucine and isoleucine biosynthesis